Cardiolipin Biosynthesis CL(i-14:0/i-15:0/a-15:0/i-13:0)[rac] (PW449849)

Organism: Homo sapiens
Category: Metabolic

Reactions among these elements:
1. Dihydroxyacetone phosphate + NADH => Glycerol 3-phosphate + NAD; catalyst: Glycerol-3-phosphate dehydrogenase [NAD(+)], cytoplasmic (GPD1)
2. Isotetradecanoyl-CoA + Glycerol 3-phosphate => Coenzyme A + LysoPA(i-14:0/0:0); catalyst: Glycerol-3-phosphate acyltransferase (GPAM)
3. LysoPA(i-14:0/0:0) + Isopentadecanoyl-CoA => PA(i-14:0/i-15:0) + Coenzyme A; catalyst: 1-Acyl-sn-glycerol-3-phosphate acyltransferase epsilon (AGPAT5)
4. Cytidine triphosphate + PA(i-14:0/i-15:0) => Pyrophosphate + CDP-DG(i-14:0/i-15:0); catalyst: Phosphatidate cytidylyltransferase 2 (CDS2)
5. CDP-DG(i-14:0/i-15:0) + Glycerol 3-phosphate => PGP(i-14:0/i-15:0) + Cytidine monophosphate; catalyst: CDP-diacylglycerol--glycerol-3-phosphate 3-phosphatidyltransferase, mitochondrial (PGS1)

Proteins:
Glycerol-3-phosphate dehydrogenase [NAD(+)], cytoplasmic (GPD1, P21695); 1-Acyl-sn-glycerol-3-phosphate acyltransferase epsilon (AGPAT5, Q9NUQ2); Phosphatidate cytidylyltransferase 2 (CDS2, O95674); CDP-diacylglycerol--glycerol-3-phosphate 3-phosphatidyltransferase, mitochondrial (PGS1, Q32NB8); Phosphatidylglycerophosphatase and protein-tyrosine phosphatase 1 (PTPMT1, Q8WUK0); Cardiolipin synthase (CRLS1, Q9UJA2); Glycerol-3-phosphate acyltransferase

Genes in the diagram:
GPAM

Metabolites:
CDP-DG(a-15:0/i-13:0); CDP-DG(i-14:0/i-15:0); Coenzyme A; Cytidine monophosphate; Cytidine triphosphate; Dihydroxyacetone phosphate; Glycerol 3-phosphate; Hydrogen Ion; Isopentadecanoyl-CoA; Isotetradecanoyl-CoA; LysoPA(i-14:0/0:0); NAD; NADH; PA(i-14:0/i-15:0); PG(16:0/16:0); PGP(i-14:0/i-15:0); Phosphate; Pyrophosphate; Water

Description:
Cardiolipin (CL) is an important component of the inner mitochondrial membrane where it constitutes about 20% of the total lipid composition. It is essential for the optimal function of numerous enzymes that are involved in mitochondrial energy metabolism (Wikipedia). Cardiolipin biosynthesis occurs mainly in the mitochondria, but there also exists an alternative synthesis route for CDP-diacylglycerol that takes place in the endoplasmic reticulum. This second route may supplement this pathway. All membrane-localized enzymes are coloured dark green in the image. First, dihydroxyacetone phosphate (or glycerone phosphate) from glycolysis is used by the cytosolic enzyme glycerol-3-phosphate dehydrogenase [NAD(+)] to synthesize sn-glycerol 3-phosphate. Second, the mitochondrial outer membrane enzyme glycerol-3-phosphate acyltransferase esterifies an acyl-group to the sn-1 position of sn-glycerol 3-phosphate to form 1-acyl-sn-glycerol 3-phosphate (lysophosphatidic acid or LPA). Third, the enzyme 1-acyl-sn-glycerol-3-phosphate acyltransferase converts LPA into phosphatidic acid (PA or 1,2-diacyl-sn-glycerol 3-phosphate) by esterifying an acyl-group to the sn-2 position of the glycerol backbone. PA is then transferred to the inner mitochondrial membrane to continue cardiolipin synthesis. Fourth, magnesium-dependent phosphatidate cytidylyltransferase catalyzes the conversion of PA into CDP-diacylglycerol. Fifth, CDP-diacylglycerol--glycerol-3-phosphate 3-phosphatidyltransferase synthesizes phosphatidylglycerophosphate (PGP). Sixth, phosphatidylglycerophosphatase and protein-tyrosine phosphatase dephosphorylates PGP to form phosphatidylglycerol (PG). Last, cardiolipin synthase catalyzes the synthesis of cardiolipin by transferring a phosphatidyl group from a second CDP-diacylglycerol to PG. It requires a divalent metal cation cofactor.

References:
PMID 16678169, PMID 21173190, PMID 22409430, PMID 16460752